A KEGG organism pathway
Organism: Brucella ceti TE10759-12 (Prokaryotes > Bacteria > Alphaproteobacteria > Brucella)
Genes are placed on KEGG's reference pathway by orthology. The organism may not use every step.
Only part of this genome's gene assignments is listed here.

Reactions:
- 3-Hydroxy-3-(4-methylpent-3-en-1-yl)glutaryl-CoA => 7-Methyl-3-oxo-6-octenoyl-CoA. 3-Hydroxy-3-(4-methylpent-3-en-1-yl)glutaryl-CoA <=> 7-Methyl-3-oxo-6-octenoyl-CoA + Acetate (R08090, EC 4.1.3.4). Catalysed by hydroxymethylglutaryl-CoA lyase: V910_101948.
- (2E)-5-Methylhexa-2,4-dienoyl-CoA => 3-Hydroxy-5-methylhex-4-enoyl-CoA. (2E)-5-Methylhexa-2,4-dienoyl-CoA + H2O <=> 3-Hydroxy-5-methylhex-4-enoyl-CoA (R08093, EC 4.2.1.17). Catalysed by enoyl-CoA hydratase: V910_101964, V910_200208, V910_200986; 3-hydroxyacyl-CoA dehydrogenase / enoyl-CoA hydratase / 3-hydroxybutyryl-CoA epimerase: V910_200491.
- 3-Hydroxy-5-methylhex-4-enoyl-CoA => 5-Methyl-3-oxo-4-hexenoyl-CoA. 3-Hydroxy-5-methylhex-4-enoyl-CoA + NAD+ <=> 5-Methyl-3-oxo-4-hexenoyl-CoA + NADH + H+ (R08094, EC 1.1.1.35). Catalysed by 3-hydroxyacyl-CoA dehydrogenase / enoyl-CoA hydratase / 3-hydroxybutyryl-CoA epimerase: V910_200491.
- cis-2-Methyl-5-isopropylhexa-2,5-dienoyl-CoA => 3-Hydroxy-2,6-dimethyl-5-methylene-heptanoyl-CoA. cis-2-Methyl-5-isopropylhexa-2,5-dienoyl-CoA + H2O <=> 3-Hydroxy-2,6-dimethyl-5-methylene-heptanoyl-CoA (R06411, EC 4.2.1.17). Catalysed by enoyl-CoA hydratase: V910_101964, V910_200208, V910_200986; 3-hydroxyacyl-CoA dehydrogenase / enoyl-CoA hydratase / 3-hydroxybutyryl-CoA epimerase: V910_200491.
- trans-2-Methyl-5-isopropylhexa-2,5-dienoyl-CoA => 3-Hydroxy-2,6-dimethyl-5-methylene-heptanoyl-CoA. trans-2-Methyl-5-isopropylhexa-2,5-dienoyl-CoA + H2O <=> 3-Hydroxy-2,6-dimethyl-5-methylene-heptanoyl-CoA (R06412, EC 4.2.1.17). Catalysed by enoyl-CoA hydratase: V910_101964, V910_200208, V910_200986; 3-hydroxyacyl-CoA dehydrogenase / enoyl-CoA hydratase / 3-hydroxybutyryl-CoA epimerase: V910_200491.

Name of this pathway: Pinene, camphor and geraniol degradation - Brucella ceti TE10759-12
KEGG pathway bcet00907
Class: Metabolism > Metabolism of terpenoids and polyketides
